The Consensus Genome-Scale Metabolic Model of Yeast (hongzhonglu/digital_cell_course): Fatty acid ester pathway
Organism: Saccharomyces cerevisiae S288C
16 reactions and 20 genes.

reaction | equation | compartment | EC | gene rule | PMID
r_4651: pyruvate decarboxylase (aldedyde-forming) | 2-oxobutanoate + H+ -> CO2 + propanal | cytoplasm | 4.1.1.1 | PDC6 [YGR087C] or PDC1 [YLR044C] or PDC5 [YLR134W] | -
r_4652: aldehyde dehydrogenase (1-propanol, NAD) | H+ + NADH + propanal -> NAD + propanol | cytoplasm | 1.1.1.-, 1.1.1.1, 1.1.1.284 | ADH5 [YBR145W] or SFA1 [YDL168W] or ADH1 [YOL086C] | -
r_4654: aldehyde dehydrogenase (1-propanol, NADP) | H+ + NADPH + propanal -> NADP(+) + propanol | cytoplasm | 1.1.1.-, 1.1.1.2 | ADH7 [YCR105W] or YPR1 [YDR368W] or ADH6 [YMR318C] | -
r_4678: aldehyde dehydrogenase | H2O + NAD + propanal <-> H+ + NADH + propionate | cytoplasm | 1.2.1.5 | ALD2 [YMR170C] or ALD3 [YMR169C] or ALD4 [YOR374W] | -
r_4653: aldehyde dehydrogenase (1-propanol, NAD) | H+ + NADH + propanal -> NAD + propanol | mitochondrion | 1.1.1.1 | ADH4 [YGL256W] or ADH3 [YMR083W] | -
r_4660: 2-oxo acid decarboxylase | 4-methylthio-2-oxobutanoate + H+ <-> CO2 + methional | cytoplasm | 4.1.1.1 | ARO9 [YHR137W] | -
r_4661: aldehyde dehydrogenase (methionol, NAD) | H+ + NADH + methional -> NAD + methionol | cytoplasm | 1.1.1.-, 1.1.1.1, 1.1.1.284 | ADH5 [YBR145W] or SFA1 [YDL168W] or ADH1 [YOL086C] | -
r_4663: aldehyde dehydrogenase (methionol, NADP) | H+ + NADPH + methional -> NADP(+) + methionol | cytoplasm | 1.1.1.-, 1.1.1.2 | ADH7 [YCR105W] or YPR1 [YDR368W] or ADH6 [YMR318C] | -
r_4662: aldehyde dehydrogenase (methionol, NAD) | H+ + NADH + methional -> NAD + methionol | mitochondrion | 1.1.1.1 | ADH4 [YGL256W] or ADH3 [YMR083W] | -
r_4669: pyruvate decarboxylase (hydroxy-phenyl) | 3-(4-hydroxyphenyl)pyruvate + H+ -> CO2 + (4-hydroxyphenyl)acetaldehyde | cytoplasm | 4.1.1.1 | PDC6 [YGR087C] or PDC1 [YLR044C] or PDC5 [YLR134W] | -
r_4670: aldehyde dehydrogenase (tyrosol, NAD) | H+ + NADH + (4-hydroxyphenyl)acetaldehyde -> NAD + tyrosol | cytoplasm | 1.1.1.-, 1.1.1.1, 1.1.1.284 | ADH5 [YBR145W] or SFA1 [YDL168W] or ADH1 [YOL086C] | -
r_4672: aldehyde dehydrogenase (tyrosol, NADP) | H+ + NADPH + (4-hydroxyphenyl)acetaldehyde -> NADP(+) + tyrosol | cytoplasm | 1.1.1.-, 1.1.1.2 | ADH7 [YCR105W] or YPR1 [YDR368W] or ADH6 [YMR318C] | -
r_4671: aldehyde dehydrogenase (tyrosol, NAD) | H+ + NADH + (4-hydroxyphenyl)acetaldehyde -> NAD + tyrosol | mitochondrion | 1.1.1.1 | ADH4 [YGL256W] or ADH3 [YMR083W] | -
r_4679: short-chain-fatty-acid-CoA ligase (propionate) | ATP + CoA + propionate <-> AMP + diphosphate + propionyl-CoA | peroxisome | 6.2.1.3 | FAA1 [YOR317W] or FAA2 [YER015W] or FAA3 [YIL009W] or FAA4 [YMR246W] | -
r_4718: isobutyraldehyde dehydrogenase, c | H2O + isobutyraldehyde + NAD <-> 2 H+ + NADH + isobutyrate | cytoplasm | 1.2.1.3 | ALD4 [YOR374W] or ALD6 [YPL061W] | -
r_4719: 2-methylbutanal dehydrogenase, c | 2-methylbutanal + H2O + NAD <-> 2 H+ + NADH + 2-methylbutyrate | cytoplasm | 1.2.1.3 | ALD4 [YOR374W] or ALD6 [YPL061W] | -

Genes: PDC6, PDC1, PDC5, ADH5, SFA1, ADH1, ADH4, ADH3, ADH7, YPR1, ADH6, ARO9, ALD2, ALD3, ALD4, FAA1, FAA2, FAA3, FAA4, ALD6